De Novo Triacylglycerol Biosynthesis TG(14:1(9Z)/18:2(9Z,12Z)/24:1(15Z)) (SMP0020946, PW021821)

Organism: Homo sapiens
Category: Metabolite Pathway / Metabolic

Description:
A triglyceride (TG, triacylglycerol, TAG, or triacylglyceride) is an ester derived from glycerol and three fatty acids. Triglycerides are the main constituents of body fat in humans and other animals, as well as vegetable fat. They are also present in the blood to enable the bidirectional transference of adipose fat and blood glucose from the liver, and are a major component of human skin oils. (Wikipedia) De novo biosynthesis of triglycerides is also known as the phosphatidic acid pathway, and it is mainly associated with the liver and adipose tissue. All membrane-localized enzymes are coloured dark green in the image. First, dihydroxyacetone phosphate (or glycerone phosphate) from glycolysis is used by the cytosolic enzyme glycerol-3-phosphate dehydrogenase [NAD(+)] to synthesize sn-glycerol 3-phosphate. Second, the mitochondrial outer membrane enzyme glycerol-3-phosphate acyltransferase esterifies an acyl-group to the sn-1 position of sn-glycerol 3-phosphate to form 1-acyl-sn-glycerol 3-phosphate (lysophosphatidic acid or LPA). The next three steps are localized to the endoplasmic reticulum membrane. The enzyme 1-acyl-sn-glycerol-3-phosphate acyltransferase converts LPA into phosphatidic acid (1,2-diacyl-sn-glycerol 3-phosphate) by esterifying an acyl-group to the sn-2 position of the glycerol backbone. Next, magnesium-dependent phosphatidate phosphatase catalyzes the conversion of phosphatidic acid into diacylglycerol. Last, the enzyme diacylglycerol O-acyltransferase synthesizes triacylglycerol from diacylglycerol and a fatty acyl-CoA.

Reactions:
1. NADH + Dihydroxyacetone phosphate + Hydrogen Ion => NAD + Glycerol 3-phosphate; enzyme: Glycerol-3-phosphate dehydrogenase [NAD(+)], cytoplasmic (GPD1)
2. Myristoleoyl-CoA + Glycerol 3-phosphate => Coenzyme A + LPA(14:1(9Z)/0:0); enzyme: Glycerol-3-phosphate acyltransferase 1, mitochondrial (GPAM)
3. Linoleoyl-CoA + LPA(14:1(9Z)/0:0) => Coenzyme A + PA(14:1(9Z)/18:2(9Z,12Z)); enzyme: 1-acyl-sn-glycerol-3-phosphate acyltransferase alpha (AGPAT1)
4. Water + PA(14:1(9Z)/18:2(9Z,12Z)) => DG(14:1(9Z)/18:2(9Z,12Z)/0:0) + Phosphate; enzyme: Phosphatidate phosphatase LPIN1 (LPIN1)
5. Nervonoyl-CoA + DG(14:1(9Z)/18:2(9Z,12Z)/0:0) => Coenzyme A + TG(14:1(9Z)/18:2(9Z,12Z)/24:1(15Z)); enzyme: Diacylglycerol O-acyltransferase 1 (DGAT1)

Linked pathways:
Glycolysis via Dihydroxyacetone phosphate

Proteins:
Glycerol-3-phosphate acyltransferase 1, mitochondrial (GPAM, Q9HCL2); Glycerol-3-phosphate dehydrogenase [NAD(+)], cytoplasmic (GPD1, P21695); 1-acyl-sn-glycerol-3-phosphate acyltransferase alpha (AGPAT1, Q99943); Diacylglycerol O-acyltransferase 1 (DGAT1, O75907); Phosphatidate phosphatase LPIN1 (LPIN1, Q14693)

Metabolites:
Coenzyme A; DG(14:1(9Z)/18:2(9Z,12Z)/0:0); Dihydroxyacetone phosphate; Glycerol 3-phosphate; Hydrogen Ion; LPA(14:1(9Z)/0:0); Linoleoyl-CoA; Myristoleoyl-CoA; NAD; NADH; Nervonoyl-CoA; PA(14:1(9Z)/18:2(9Z,12Z)); Phosphate; TG(14:1(9Z)/18:2(9Z,12Z)/24:1(15Z)); Water

References:
PMID 18238778, PMID 21873652, PMID 16214399, PMID 8944226, PMID 24549054, PMID 7772607, PMID 14702039, PMID 17974005